Ascorbate and aldarate metabolism in Escherichia coli EC4437
Subsystem of AGORA2 Escherichia coli EC4437, a genome-scale metabolic model of Escherichia coli EC4437, version 2.01. It holds 8 reactions and 13 genes.

1. 2-Dehydro-3-deoxy-L-arabinonate hydro-lyase (2DDPENTHL), EC 4.2.1.43
   2-Dehydro-3-deoxy-L-pentonate -> 2,5-Dioxopentanoate + H2O  (cytosol)
   Genes: ECEC4437_RS12070 or ECEC4437_RS12155 or WP_000169624.1 or WP_000048190.1

2. L-ascorbate 6-phosphate lactonase (ASCBPL), EC 3.1.1.-
   L-ascorbate-6-phosphate + H2O -> 3-keto-L-gulonate-6-phosphate + H+  (cytosol)
   Genes: ECEC4437_RS00555

3. galactarate dehydratase (GALCTD), EC 4.2.1.42
   D-Galactarate -> 5-Dehydro-4-deoxy-D-glucarate + H2O  (cytosol)
   Genes: ECEC4437_RS06110 or (ECEC4437_RS02630 or WP_001226597.1)

4. 5-dehydro-4-deoxyglucarate aldolase (GLCRAL), EC 4.1.2.20
   5-Dehydro-4-deoxy-D-glucarate -> 2-Hydroxy-3-oxopropanoate + Pyruvate  (cytosol)
   Genes: ECEC4437_RS06120

5. 2-dehydro-3-deoxyglucarate aldolase (EC 4.1.2.20) (2DH3DGLCA)
   2-Hydroxy-3-oxopropanoate + Pyruvate <-> 2-Dehydro-3-deoxy-D-glucarate  (cytosol)
   Genes: ECEC4437_RS06120

6. glucarate dehydratase (GLCRD), EC 4.2.1.40
   D-glucarate(2-) -> 5-Dehydro-4-deoxy-D-glucarate + H2O  (cytosol)
   Genes: WP_000250627.1 or ECEC4437_RS07895 or WP_000098255.1

7. D-glucarate hydro-lyase (GLCRHL), EC 4.2.1.40
   D-glucarate(2-) -> 2-Dehydro-3-deoxy-D-glucarate + H2O  (cytosol)
   Genes: WP_000250627.1 or ECEC4437_RS07895 or WP_000098255.1

8. L-Gulono-1,4-lactone lactonohydrolase (LGCN14LACH)
   L-gulono-1,4-lactone + H2O <-> L-gulonate + H+  (cytosol)
   Genes: WP_000635546.1